# Cardiolipin Biosynthesis CL(i-12:0/a-13:0/18:0/i-20:0) (SMP0350540)

Organism: Homo sapiens
Category: Metabolite Pathway / Metabolic

## Summary
Cardiolipin (CL) is an important component of the inner mitochondrial membrane where it constitutes about 20% of the total lipid composition. It is essential for the optimal function of numerous enzymes that are involved in mitochondrial energy metabolism (Wikipedia). Cardiolipin biosynthesis occurs mainly in the mitochondria, but there also exists an alternative synthesis route for CDP-diacylglycerol that takes place in the endoplasmic reticulum. This second route may supplement this pathway. All membrane-localized enzymes are coloured dark green in the image. First, dihydroxyacetone phosphate (or glycerone phosphate) from glycolysis is used by the cytosolic enzyme glycerol-3-phosphate dehydrogenase [NAD(+)] to synthesize sn-glycerol 3-phosphate. Second, the mitochondrial outer membrane enzyme glycerol-3-phosphate acyltransferase esterifies an acyl-group to the sn-1 position of sn-glycerol 3-phosphate to form 1-acyl-sn-glycerol 3-phosphate (lysophosphatidic acid or LPA). Third, the enzyme 1-acyl-sn-glycerol-3-phosphate acyltransferase converts LPA into phosphatidic acid (PA or 1,2-diacyl-sn-glycerol 3-phosphate) by esterifying an acyl-group to the sn-2 position of the glycerol backbone. PA is then transferred to the inner mitochondrial membrane to continue cardiolipin synthesis. Fourth, magnesium-dependent phosphatidate cytidylyltransferase catalyzes the conversion of PA into CDP-diacylglycerol. Fifth, CDP-diacylglycerol--glycerol-3-phosphate 3-phosphatidyltransferase synthesizes phosphatidylglycerophosphate (PGP). Sixth, phosphatidylglycerophosphatase and protein-tyrosine phosphatase dephosphorylates PGP to form phosphatidylglycerol (PG). Last, cardiolipin synthase catalyzes the synthesis of cardiolipin by transferring a phosphatidyl group from a second CDP-diacylglycerol to PG. It requires a divalent metal cation cofactor.

## Reactions among these elements
1. Dihydroxyacetone phosphate + NADH => Glycerol 3-phosphate + NAD; catalyst: Glycerol-3-phosphate dehydrogenase [NAD(+)], cytoplasmic (GPD1)
2. Isododecanoyl-CoA + Glycerol 3-phosphate => Coenzyme A + LysoPA(i-12:0/0:0); catalyst: Glycerol-3-phosphate acyltransferase (GPAM)
3. LysoPA(i-12:0/0:0) + Anteisotridecanoyl-CoA => PA(i-12:0/a-13:0) + Coenzyme A; catalyst: 1-Acyl-sn-glycerol-3-phosphate acyltransferase epsilon (AGPAT5)
4. Cytidine triphosphate + PA(i-12:0/a-13:0) => Pyrophosphate + CDP-DG(i-12:0/a-13:0); catalyst: Phosphatidate cytidylyltransferase 2 (CDS2)
5. CDP-DG(i-12:0/a-13:0) + Glycerol 3-phosphate => PGP(i-12:0/a-13:0) + Cytidine monophosphate; catalyst: CDP-diacylglycerol--glycerol-3-phosphate 3-phosphatidyltransferase, mitochondrial (PGS1)

## Proteins
Glycerol-3-phosphate dehydrogenase [NAD(+)], cytoplasmic (GPD1, P21695); 1-Acyl-sn-glycerol-3-phosphate acyltransferase epsilon (AGPAT5, Q9NUQ2); Phosphatidate cytidylyltransferase 2 (CDS2, O95674); CDP-diacylglycerol--glycerol-3-phosphate 3-phosphatidyltransferase, mitochondrial (PGS1, Q32NB8); Phosphatidylglycerophosphatase and protein-tyrosine phosphatase 1 (PTPMT1, Q8WUK0); Cardiolipin synthase (CRLS1, Q9UJA2); Glycerol-3-phosphate acyltransferase

## Genes in the diagram
GPAM

## Metabolites
Anteisotridecanoyl-CoA; CDP-DG(i-12:0/a-13:0); Coenzyme A; Cytidine monophosphate; Cytidine triphosphate; Dihydroxyacetone phosphate; Glycerol 3-phosphate; Hydrogen Ion; Isododecanoyl-CoA; LysoPA(i-12:0/0:0); NAD; NADH; PA(i-12:0/a-13:0); PG(16:0/16:0); PGP(i-12:0/a-13:0); Phosphate; Pyrophosphate; Water

## References
PMID 16678169, PMID 21173190, PMID 22409430, PMID 16460752, PMID 24549054, PMID 7772607, PMID 14702039, PMID 17974005